Integrated stress response (ISR) signaling pathway - Streptococcus mutans UA159 (serotype c)
KEGG pathway smu04156
Organism: Streptococcus mutans UA159 (serotype c) (Prokaryotes > Bacteria > Bacilli > Streptococcus)
Derived from the reference map by orthology, which does not show that the pathway is active here.
Class: Cellular Processes > Cell growth and death

## Genes
- dnaK (SMU_82): molecular chaperone DnaK [K04043]
- groEL (SMU_1954): putative chaperonin GroEL [K04077; EC 5.6.1.7]
